Generated by homology with MetaCyc database (JunGeng/Microbiota-D3): folate transformations I
Organism: Holdemania filiformis DSM 12042
5 reactions and 4 genes.

1. serine hydroxymethyltransferase;5,10-methylenetetrahydrofolate:glycine hydroxymethyltransferase, EC 2.1.2.1
   L-serine + H4PteGlun ⇌ glycine + (-)CH2H4folate + H2O  (system)
   Genes: WP_006058008.1

2. gcv system;glycine decarboxylase;glycine cleavage complex
   glycine + NAD+ + H4PteGlun ⇌ ammonium + CO2 + (-)CH2H4folate + NADH  (system)
   Genes: WP_006060792.1

3. NADP-dependent methylene tetrahydrofolate dehydrogenase;NADP+-dependent methylenetetrahydrofolate dehydrogenase;NADP-dependent methylenetetrahydrofolate dehydrogenase;5,10-methylenetetrahydrofolate:NADP+ oxidoreductase, EC 1.5.1.5
   (-)CH2H4folate + NADP+ ⇌ 5-10-METHENYL-THF-GLU-N + NADPH  (system)
   Genes: WP_006058508.1

4. methenyl tetrahydrofolate cyclohydrolase;methenyltetrahydrofolate cyclohydrolase;5,10-methenyltetrahydrofolate 5-hydrolase (decyclizing);5,10-methenyl-tetrahydropteroyl-[gamma-Glu] 5-hydrolase (decyclizing), EC 3.5.4.9
   5-10-METHENYL-THF-GLU-N + H2O ⇌ FORMYL-THF-GLU-N + H+  (system)
   Genes: WP_006058508.1

5. formate--tetrahydrofolate ligase;formate:tetrahydrofolate ligase;formyltetrahydrofolate synthetase;formate:tetrahydropteroylpolyglutamate ligase;formate-tetrahydrofolate ligase, EC 6.3.4.3
   ATP + formate + H4PteGlun ⇌ ADP + FORMYL-THF-GLU-N + phosphate  (system)
   Genes: WP_039863854.1

Genes: WP_006058008.1, WP_006060792.1, WP_039863854.1, WP_006058508.1